One subsystem of iCN718 strain model 470.2913, a genome-scale metabolic model of Acinetobacter baumannii strain 470.2913: 8 reactions and 10 genes.

reaction | equation | compartment | EC | gene rule | PMID
Alanyl-tRNA synthetase | L-Alanine + ATP C10H12N5O13P3 + TRNA(Ala) ⇌ L-Alanyl-tRNA(Ala) + AMP C10H12N5O7P + Diphosphate | cytosol | 6.1.1.7 | ABAYE2595 | -
Aspartate racemase | D-Aspartate ⇌ L-Aspartate | cytosol | 5.1.1.13 | ABAYE1354 | -
Aspartate transaminase | 2-Oxoglutarate + L-Aspartate ⇌ L-Glutamate + Oxaloacetate | cytosol | 2.6.1.1 | ABAYE0951 | -
Aspartyl-tRNA(Asn) amidotransferase | L-Aspartyl-tRNA(Asn) + ATP C10H12N5O13P3 + L-Glutamine + H2O ⇌ ADP C10H12N5O10P2 + L-Asparaginyl-tRNA(Asn) + L-Glutamate + H+ + Phosphate | cytosol | 6.3.5.6 | gatB [ABAYE0697] and ABAYE0698 and ABAYE0699 | -
Aspartyl-tRNA synthetase | L-Aspartate + ATP C10H12N5O13P3 + TRNA(Asp) → AMP C10H12N5O7P + L-Aspartyl-tRNA(Asp) + Diphosphate | cytosol | 6.1.1.12, 6.1.1.23 | ABAYE0588 | -
Asparagine synthase (glutamine-hydrolysing) | L-Aspartate + ATP C10H12N5O13P3 + L-Glutamine + H2O → AMP C10H12N5O7P + L-Asparagine + L-Glutamate + H+ + Diphosphate | cytosol | 6.3.5.4 | - | -
L-asparaginase | L-Asparagine + H2O → L-Aspartate + Ammonium | cytosol | 3.5.1.1, 3.5.1.38, 3.5.5.4 | ABAYE3351 or ABAYE2188 | -
Nalpha-(beta-alanyl)-L-histidine hydrolase IR | L-Carnosine + H2O → Beta-Alanine + L-Histidine | cytosol | - | ABAYE1209 | -

Subsystem: Alanine and aspartate metabolism